Cardiolipin Biosynthesis CL(15:0/a-15:0/18:2(9Z,11Z)/a-21:0) (SMP0662899)

Organism: Rattus norvegicus
Category: Metabolite Pathway / Metabolic
Propagated by homology from SMP0222385

Summary
Cardiolipin (CL) is an important component of the inner mitochondrial membrane where it constitutes about 20% of the total lipid composition. It is essential for the optimal function of numerous enzymes that are involved in mitochondrial energy metabolism (Wikipedia). Cardiolipin biosynthesis occurs mainly in the mitochondria, but there also exists an alternative synthesis route for CDP-diacylglycerol that takes place in the endoplasmic reticulum. This second route may supplement this pathway. All membrane-localized enzymes are coloured dark green in the image. First, dihydroxyacetone phosphate (or glycerone phosphate) from glycolysis is used by the cytosolic enzyme glycerol-3-phosphate dehydrogenase [NAD(+)] to synthesize sn-glycerol 3-phosphate. Second, the mitochondrial outer membrane enzyme glycerol-3-phosphate acyltransferase esterifies an acyl-group to the sn-1 position of sn-glycerol 3-phosphate to form 1-acyl-sn-glycerol 3-phosphate (lysophosphatidic acid or LPA). Third, the enzyme 1-acyl-sn-glycerol-3-phosphate acyltransferase converts LPA into phosphatidic acid (PA or 1,2-diacyl-sn-glycerol 3-phosphate) by esterifying an acyl-group to the sn-2 position of the glycerol backbone. PA is then transferred to the inner mitochondrial membrane to continue cardiolipin synthesis. Fourth, magnesium-dependent phosphatidate cytidylyltransferase catalyzes the conversion of PA into CDP-diacylglycerol. Fifth, CDP-diacylglycerol--glycerol-3-phosphate 3-phosphatidyltransferase synthesizes phosphatidylglycerophosphate (PGP). Sixth, phosphatidylglycerophosphatase and protein-tyrosine phosphatase dephosphorylates PGP to form phosphatidylglycerol (PG). Last, cardiolipin synthase catalyzes the synthesis of cardiolipin by transferring a phosphatidyl group from a second CDP-diacylglycerol to PG. It requires a divalent metal cation cofactor.

References
PMID 15057822, PMID 22673903, PMID 15489334, PMID 15632090